A KEGG organism pathway
Organism: Escherichia coli O55:H7 RM12579 (EPEC) (Prokaryotes > Bacteria > Enterobacteria > Escherichia)
Derived from the reference map by orthology, which does not show that the pathway is active here.
Only part of this genome's gene assignments is listed here.

Reaction sequence 1:
(1) Phosphatidate => CDP-diacylglycerol. CTP + Phosphatidate <=> Diphosphate + CDP-diacylglycerol (R01799, EC 2.7.7.41). Catalysed by phosphatidate cytidylyltransferase: cdsA (ECO55CA74_00855), ECO55CA74_08640.
(2) CDP-diacylglycerol => Phosphatidylserine. CDP-diacylglycerol + L-Serine <=> CMP + Phosphatidylserine (R01800, EC 2.7.8.8). Catalysed by CDP-diacylglycerol---serine O-phosphatidyltransferase: pssA (ECO55CA74_15420).
(3) Phosphatidylserine => Phosphatidylethanolamine. Phosphatidylserine <=> Phosphatidylethanolamine + CO2 (R02055, EC 4.1.1.65). Catalysed by phosphatidylserine decarboxylase: psd (ECO55CA74_23920).

Further reactions:
- 1,2-Diacyl-sn-glycerol => Phosphatidate. ATP + 1,2-Diacyl-sn-glycerol <=> ADP + Phosphatidate (R02240, EC 2.7.1.107). Catalysed by diacylglycerol kinase (ATP): ECO55CA74_23305.
- Phosphatidylcholine => 1-Acyl-sn-glycero-3-phosphocholine. Phosphatidylcholine + H2O <=> 1-Acyl-sn-glycero-3-phosphocholine + Fatty acid (R01315, EC 3.1.1.4). Catalysed by phospholipase A1/A2: ECO55CA74_22150.
- Phosphatidylcholine => 2-Acyl-sn-glycero-3-phosphocholine. Phosphatidylcholine + H2O <=> 2-Acyl-sn-glycero-3-phosphocholine + Fatty acid (R01316, EC 3.1.1.32). Catalysed by phospholipase A1/A2: ECO55CA74_22150.
- sn-Glycero-3-phosphocholine => sn-Glycerol 3-phosphate + Choline. sn-Glycero-3-phosphocholine + H2O <=> Choline + sn-Glycerol 3-phosphate (R01030, EC 3.1.4.46). Catalysed by glycerophosphoryl diester phosphodiesterase: glpQ (ECO55CA74_13755), ugpQ (ECO55CA74_19825).
- sn-Glycerol 3-phosphate <=> Glycerone phosphate. sn-Glycerol 3-phosphate + NAD+ <=> Glycerone phosphate + NADH + H+ (R00842, EC 1.1.1.94). Catalysed by glycerol-3-phosphate dehydrogenase (NAD(P)+): gpsA (ECO55CA74_20835).
- 1-Acyl-sn-glycerol 3-phosphate => Phosphatidate. Phosphatidate + CoA <=> 1-Acyl-sn-glycerol 3-phosphate + Acyl-CoA (R02241, EC 2.3.1.51). Catalysed by 1-acyl-sn-glycerol-3-phosphate acyltransferase: ECO55CA74_17830.
- sn-Glycerol 3-phosphate <=> Glycerone phosphate. sn-Glycerol 3-phosphate + NADP+ <=> Glycerone phosphate + NADPH + H+ (R00844, EC 1.1.1.94). Catalysed by glycerol-3-phosphate dehydrogenase (NAD(P)+): gpsA.
- sn-Glycerol 3-phosphate <=> Glycerone phosphate. sn-Glycerol 3-phosphate + FAD <=> Glycerone phosphate + FADH2 (R00848, EC 1.1.5.3). Catalysed by glycerol-3-phosphate dehydrogenase: glpA (ECO55CA74_13765), glpD (ECO55CA74_19695); glycerol-3-phosphate dehydrogenase subunit B: ECO55CA74_13770; glycerol-3-phosphate dehydrogenase subunit C: glpC (ECO55CA74_13775).
- sn-Glycerol 3-phosphate => 1-Acyl-sn-glycerol 3-phosphate. sn-Glycerol 3-phosphate + Acyl-CoA <=> 1-Acyl-sn-glycerol 3-phosphate + CoA (R00851, EC 2.3.1.15). Catalysed by glycerol-3-phosphate O-acyltransferase: ECO55CA74_23300.
- sn-Glycerol 3-phosphate => 1-Acyl-sn-glycerol 3-phosphate. Acyl phosphate + sn-Glycerol 3-phosphate <=> 1-Acyl-sn-glycerol 3-phosphate + Orthophosphate (R12241, EC 2.3.1.275). Catalysed by acyl phosphate:glycerol-3-phosphate acyltransferase: ECO55CA74_18025.
- Phosphatidylserine => 2-Acyl-sn-glycero-3-phosphoserine. Phosphatidylserine + H2O <=> 2-Acyl-sn-glycero-3-phosphoserine + Fatty acid (R04034, EC 3.1.1.32). Catalysed by phospholipase A1/A2: ECO55CA74_22150.
- Ethanolamine <=> Acetaldehyde. Ethanolamine <=> Acetaldehyde + Ammonia (R00749, EC 4.3.1.7). Catalysed by ethanolamine ammonia-lyase large subunit: ECO55CA74_14710; ethanolamine ammonia-lyase small subunit: ECO55CA74_14705; ethanolamine utilization protein EutA: eutA (ECO55CA74_14715).
- Phosphatidylethanolamine => 1-Acyl-sn-glycero-3-phosphoethanolamine. Phosphatidylethanolamine + H2O <=> 1-Acyl-sn-glycero-3-phosphoethanolamine + Fatty acid (R02053, EC 3.1.1.4). Catalysed by phospholipase A1/A2: ECO55CA74_22150.
- sn-Glycero-3-phosphoethanolamine => Ethanolamine + sn-Glycerol 3-phosphate. sn-Glycero-3-phosphoethanolamine + H2O <=> Ethanolamine + sn-Glycerol 3-phosphate (R01470, EC 3.1.4.46). Catalysed by glycerophosphoryl diester phosphodiesterase: glpQ, ugpQ.
- Phosphatidylethanolamine => 2-Acyl-sn-glycero-3-phosphoethanolamine. Phosphatidylethanolamine + H2O <=> 2-Acyl-sn-glycero-3-phosphoethanolamine + Fatty acid (R02054, EC 3.1.1.32). Catalysed by phospholipase A1/A2: ECO55CA74_22150.
- 2-Acyl-sn-glycero-3-phosphoethanolamine => Phosphatidylethanolamine. Acyl-[acyl-carrier protein] + 2-Acyl-sn-glycero-3-phosphoethanolamine <=> Acyl-carrier protein + Phosphatidylethanolamine (R04864, EC 2.3.1.40). Catalysed by acyl-[acyl-carrier-protein]-phospholipid O-acyltransferase / long-chain-fatty-acid--[acyl-carrier-protein] ligase: ECO55CA74_16635.
- CDP-diacylglycerol => Phosphatidate. CDP-diacylglycerol + H2O <=> CMP + Phosphatidate (R01797, EC 3.6.1.26). Catalysed by CDP-diacylglycerol pyrophosphatase: ECO55CA74_22640.
- CDP-diacylglycerol => Phosphatidylglycerophosphate. CDP-diacylglycerol + sn-Glycerol 3-phosphate <=> CMP + Phosphatidylglycerophosphate (R01801, EC 2.7.8.5). Catalysed by CDP-diacylglycerol---glycerol-3-phosphate 3-phosphatidyltransferase: ECO55CA74_11360.
- Phosphatidylglycerophosphate => Phosphatidylglycerol. Phosphatidylglycerophosphate + H2O <=> Phosphatidylglycerol + Orthophosphate (R02029, EC 3.1.3.27). Catalysed by phosphatidylglycerophosphatase A: ECO55CA74_02565; phosphatidylglycerophosphatase B: ECO55CA74_07880; phosphatidylglycerophosphatase C: ECO55CA74_15295.

Other genes on the map:
- ECO55CA74_22170: lysophospholipase L2 [K01048; EC 3.1.1.5]

Compounds on the reference map, across all species:
Acyl-CoA; Acetaldehyde; sn-Glycerol 3-phosphate; Glycerone phosphate; Choline; Phosphatidylcholine; Ethanolamine; CDP-diacylglycerol; CDP-choline; Phosphatidylglycerol; Ethanolamine phosphate; Phosphatidylethanolamine; Phosphatidate; CDP-glycerol; CDP-ethanolamine; Choline phosphate; sn-Glycerol 1-phosphate; 1,2-Diacyl-sn-glycerol; sn-Glycero-3-phosphocholine; 1-Acyl-sn-glycerol 3-phosphate; 1-Phosphatidyl-D-myo-inositol; N-Methylethanolamine phosphate; sn-Glycero-3-phosphoethanolamine; Phosphatidyl-N-methylethanolamine; Acetylcholine; Phosphatidylserine; Acylglycerone phosphate; 1-Acylglycerophosphoinositol; L-Serine-phosphoethanolamine; Phosphatidylglycerophosphate; 2-Acyl-sn-glycerol 3-phosphate; 1-Acyl-sn-glycero-3-phosphocholine; 2-Acyl-sn-glycero-3-phosphocholine; Phosphatidyl-N-dimethylethanolamine; 1-Acyl-sn-glycero-3-phosphoethanolamine; 3-(O-Geranylgeranyl)-sn-glycerol 1-phosphate; 2,3-Bis-(O-geranylgeranyl)-sn-glycerol 1-phosphate; 2-Acyl-sn-glycero-3-phosphoethanolamine; 2-Acyl-sn-glycero-3-phosphoserine; Aminoacyl-phosphatidylglycerol; Cardiolipin; Triethanolamine; Diethanolamine; Phosphodimethylethanolamine; CDP-2,3-bis-(O-geranylgeranyl)-sn-glycerol; 1-Acyl-sn-glycero-3-phosphoserine; 1-Acyl-sn-glycero-3-phosphoglycerol; Monolysocardiolipin; Diacylglycerylhomoserine; Diacylglyceryl-N,N,N-trimethylhomoserine; 2,3-Bis-(O-geranylgeranyl)-sn-glycero-1-phospho-L-serine; 2,3-Bis-(O-phytanyl)-sn-glycerol 1-phosphate

Name of this pathway: Glycerophospholipid metabolism - Escherichia coli O55:H7 RM12579 (EPEC)
KEGG pathway elr00564
Class: Metabolism > Lipid metabolism

Modules complete in this genome:
- Phosphatidylethanolamine (PE) biosynthesis, PA => PS => PE (M00093)
